Threonine and Lysine Metabolism in an organism or community that the file does not name
Subsystem of CL_bin_27_pep (JianfengLiu1/Biohydrogen_GEMs_iMeta), a genome-scale metabolic model of an organism or community that the file does not name. It holds 10 reactions and 6 genes.
The model file names no subsystems; reactions are grouped by the subsystem or pathway that their identifiers have in BiGG, VMH, KEGG or MetaCyc, so a group may be only a fragment of its pathway.

reaction | equation | compartment | EC | gene rule | PMID
ASAD: Aspartate-semialdehyde dehydrogenase | L-Aspartate 4-semialdehyde + NADP+ + Phosphate <-> 4-Phospho-L-aspartate + H+ + NADPH | cytosol | 1.2.1.11 | - | -
ASPK: Aspartate kinase | L-Aspartate + ATP <-> 4-Phospho-L-aspartate + ADP | cytosol | 2.7.2.4 | - | -
ATHRDHr: L-allo-threonine dehydrogenase | L-Allo-threonine + NADP+ <-> L-2-Amino-3-oxobutanoate + H+ + NADPH | cytosol | 1.1.1.381 | - | -
DAPE: Diaminopimelate epimerase | LL-2,6-Diaminoheptanedioate <-> Meso-2,6-Diaminoheptanedioate | cytosol | 5.1.1.7 | CL_bin_27_GM001133 | -
DAPDC: Diaminopimelate decarboxylase | Meso-2,6-Diaminoheptanedioate + H+ -> CO2 + L-Lysine | cytosol | 4.1.1.20 | CL_bin_27_GM001123 | -
DHDPS: Dihydrodipicolinate synthase | L-Aspartate 4-semialdehyde + Pyruvate -> 2,3-Dihydrodipicolinate + 2 H2O + H+ | cytosol | - | - | -
DHDPRy: Dihydrodipicolinate reductase (NADPH) | 2,3-Dihydrodipicolinate + H+ + NADPH -> NADP+ + 2,3,4,5-Tetrahydrodipicolinate | cytosol | 1.3.1.26 | - | -
THRA2: L-allo-Threonine Aldolase | L-Allo-threonine -> Acetaldehyde + Glycine | cytosol | - | CL_bin_27_GM000873 or CL_bin_27_GM001156 | -
THRS: Threonine synthase | H2O + O-Phospho-L-homoserine -> Phosphate + L-Threonine | cytosol | 4.2.3.1 | CL_bin_27_GM000571 or CL_bin_27_GM001071 | -
THRA: Threonine aldolase | L-Threonine -> Acetaldehyde + Glycine | cytosol | 4.1.2.48, 4.1.2.5 | CL_bin_27_GM000873 or CL_bin_27_GM001156 | -

Genes: CL_bin_27_GM001123, CL_bin_27_GM001133, CL_bin_27_GM000873, CL_bin_27_GM001156, CL_bin_27_GM000571, CL_bin_27_GM001071